Cardiolipin Biosynthesis CL(18:1(9Z)/18:2(9Z,12Z)/20:2(11Z,14Z)/18:1(9Z)) (SMP0292305)

Organism: Mus musculus
Category: Metabolite Pathway / Metabolic

Reactions among these elements:
1. Dihydroxyacetone phosphate + NADH => Glycerol 3-phosphate + NAD; enzyme: Glycerol-3-phosphate dehydrogenase [NAD(+)], cytoplasmic (Gpd1)
2. Oleoyl-CoA + Glycerol 3-phosphate => Coenzyme A + LysoPA(18:1(9Z)/0:0); enzyme: Glycerol-3-phosphate acyltransferase (Gpam), glycerol-3-phosphate acyltransferase
3. LysoPA(18:1(9Z)/0:0) + Linoleoyl-CoA => PA(18:1(9Z)/18:2(9Z,12Z)) + Coenzyme A; enzyme: 1-Acyl-sn-glycerol-3-phosphate acyltransferase epsilon (Agpat5)
4. Cytidine triphosphate + PA(18:1(9Z)/18:2(9Z,12Z)) => Pyrophosphate + CDP-DG(18:1(9Z)/18:2(9Z,12Z)); enzyme: Phosphatidate cytidylyltransferase 2 (Cds2)
5. CDP-DG(18:1(9Z)/18:2(9Z,12Z)) + Glycerol 3-phosphate => PGP(18:1(9Z)/18:2(9Z,12Z)) + Cytidine monophosphate; enzyme: CDP-diacylglycerol--glycerol-3-phosphate 3-phosphatidyltransferase, mitochondrial (Pgs1)

Proteins:
Glycerol-3-phosphate dehydrogenase [NAD(+)], cytoplasmic (Gpd1, P13707); Glycerol-3-phosphate dehydrogenase [NAD(+)], cytoplasmic (Gpd1, Q5DTS5); 1-Acyl-sn-glycerol-3-phosphate acyltransferase epsilon (Agpat5, Q9D1E8); 1-acyl-sn-glycerol-3-phosphate acyltransferase epsilon (Agpat5, Q8CGN6); Phosphatidate cytidylyltransferase 2 (Cds2, Q99L43); Phosphatidate cytidylyltransferase 2 (Cds2, Q6NSU1); CDP-diacylglycerol--glycerol-3-phosphate 3-phosphatidyltransferase, mitochondrial (Pgs1, Q8BHF7); CDP-diacylglycerol--glycerol-3-phosphate 3-phosphatidyltransferase, mitochondrial (Pgs1, Q8R4R7); Phosphatidylglycerophosphatase and protein-tyrosine phosphatase 1 (Ptpmt1, Q66GT5); Phosphatidylglycerophosphatase and protein-tyrosine phosphatase 1 (Ptpmt1, Q9D622); Glycerol-3-phosphate acyltransferase; Cardiolipin synthase

Genes in the diagram:
Gpam, Crls1

Metabolites:
CDP-DG(18:1(9Z)/18:2(9Z,12Z)); Coenzyme A; Cytidine monophosphate; Cytidine triphosphate; Dihydroxyacetone phosphate; Glycerol 3-phosphate; Hydrogen Ion; Linoleoyl-CoA; LysoPA(18:1(9Z)/0:0); NAD; NADH; Oleoyl-CoA; PA(18:1(9Z)/18:2(9Z,12Z)); PG(16:0/16:0); PGP(18:1(9Z)/18:2(9Z,12Z)); Phosphate; Pyrophosphate; Water

Summary:
Cardiolipin (CL) is an important component of the inner mitochondrial membrane where it constitutes about 20% of the total lipid composition. It is essential for the optimal function of numerous enzymes that are involved in mitochondrial energy metabolism (Wikipedia). Cardiolipin biosynthesis occurs mainly in the mitochondria, but there also exists an alternative synthesis route for CDP-diacylglycerol that takes place in the endoplasmic reticulum. This second route may supplement this pathway. All membrane-localized enzymes are coloured dark green in the image. First, dihydroxyacetone phosphate (or glycerone phosphate) from glycolysis is used by the cytosolic enzyme glycerol-3-phosphate dehydrogenase [NAD(+)] to synthesize sn-glycerol 3-phosphate. Second, the mitochondrial outer membrane enzyme glycerol-3-phosphate acyltransferase esterifies an acyl-group to the sn-1 position of sn-glycerol 3-phosphate to form 1-acyl-sn-glycerol 3-phosphate (lysophosphatidic acid or LPA). Third, the enzyme 1-acyl-sn-glycerol-3-phosphate acyltransferase converts LPA into phosphatidic acid (PA or 1,2-diacyl-sn-glycerol 3-phosphate) by esterifying an acyl-group to the sn-2 position of the glycerol backbone. PA is then transferred to the inner mitochondrial membrane to continue cardiolipin synthesis. Fourth, magnesium-dependent phosphatidate cytidylyltransferase catalyzes the conversion of PA into CDP-diacylglycerol. Fifth, CDP-diacylglycerol--glycerol-3-phosphate 3-phosphatidyltransferase synthesizes phosphatidylglycerophosphate (PGP). Sixth, phosphatidylglycerophosphatase and protein-tyrosine phosphatase dephosphorylates PGP to form phosphatidylglycerol (PG). Last, cardiolipin synthase catalyzes the synthesis of cardiolipin by transferring a phosphatidyl group from a second CDP-diacylglycerol to PG. It requires a divalent metal cation cofactor.

References:
PMID 3027100, PMID 3755721, PMID 3015943, PMID 1721057, PMID 16682971, PMID 16141072